A KEGG organism pathway
Organism: Idiomarina loihiensis L2TR (Prokaryotes > Bacteria > other Gammaproteobacteria > Idiomarina)
Projected from a reference pathway through KEGG orthologs, so not all of it need apply to this organism.

## Reaction sequence 1
1) L-Aspartate => 4-Phospho-L-aspartate. ATP + L-Aspartate <=> ADP + 4-Phospho-L-aspartate (R00480, EC 2.7.2.4). Catalysed by aspartate kinase: lysC (IL1439); bifunctional aspartokinase / homoserine dehydrogenase 2: metL (IL2466).
2) 4-Phospho-L-aspartate => L-Aspartate 4-semialdehyde. L-Aspartate 4-semialdehyde + Orthophosphate + NADP+ <=> 4-Phospho-L-aspartate + NADPH + H+ (R02291, EC 1.2.1.11). Catalysed by aspartate-semialdehyde dehydrogenase: asd (IL1019).
3) L-Aspartate 4-semialdehyde => (2S,4S)-4-Hydroxy-2,3,4,5-tetrahydrodipicolinate. L-Aspartate 4-semialdehyde + Pyruvate <=> (2S,4S)-4-Hydroxy-2,3,4,5-tetrahydrodipicolinate + H2O (R10147, EC 4.3.3.7). Catalysed by 4-hydroxy-tetrahydrodipicolinate synthase: dapA (IL1460).
4) (2S,4S)-4-Hydroxy-2,3,4,5-tetrahydrodipicolinate => 2,3,4,5-Tetrahydrodipicolinate. 2,3,4,5-Tetrahydrodipicolinate + NAD+ + H2O <=> (2S,4S)-4-Hydroxy-2,3,4,5-tetrahydrodipicolinate + NADH + H+ (R04198, EC 1.17.1.8). Catalysed by 4-hydroxy-tetrahydrodipicolinate reductase: dapB (IL0982). Alternatively: 2,3,4,5-Tetrahydrodipicolinate + NADP+ + H2O <=> (2S,4S)-4-Hydroxy-2,3,4,5-tetrahydrodipicolinate + NADPH + H+ (R04199, EC 1.17.1.8). Catalysed by 4-hydroxy-tetrahydrodipicolinate reductase: dapB.
5) 2,3,4,5-Tetrahydrodipicolinate => N-Succinyl-2-L-amino-6-oxoheptanedioate. Succinyl-CoA + 2,3,4,5-Tetrahydrodipicolinate + H2O <=> CoA + N-Succinyl-2-L-amino-6-oxoheptanedioate (R04365, EC 2.3.1.117). Catalysed by 2,3,4,5-tetrahydropyridine-2,6-dicarboxylate N-succinyltransferase: dapD (IL0848).
6) N-Succinyl-2-L-amino-6-oxoheptanedioate => N-Succinyl-LL-2,6-diaminoheptanedioate. N-Succinyl-LL-2,6-diaminoheptanedioate + 2-Oxoglutarate <=> N-Succinyl-2-L-amino-6-oxoheptanedioate + L-Glutamate (R04475, EC 2.6.1.17). Catalysed by acetylornithine/N-succinyldiaminopimelate aminotransferase: argD (IL2318).
7) N-Succinyl-LL-2,6-diaminoheptanedioate => LL-2,6-Diaminoheptanedioate. N-Succinyl-LL-2,6-diaminoheptanedioate + H2O <=> Succinate + LL-2,6-Diaminoheptanedioate (R02734, EC 3.5.1.18). Catalysed by succinyl-diaminopimelate desuccinylase: dapE (IL1455).
8) LL-2,6-Diaminoheptanedioate <=> meso-2,6-Diaminoheptanedioate (R02735, EC 5.1.1.7). Catalysed by diaminopimelate epimerase: dapF (IL2555).
9) meso-2,6-Diaminoheptanedioate => L-Lysine. meso-2,6-Diaminoheptanedioate <=> L-Lysine + CO2 (R00451, EC 4.1.1.20). Catalysed by diaminopimelate decarboxylase: lysA (IL2556).

## Reaction sequence 2
1) 5-Phospho-alpha-D-ribose 1-diphosphate => 1-(5-Phospho-D-ribosyl)-ATP. 1-(5-Phospho-D-ribosyl)-ATP + Diphosphate <=> ATP + 5-Phospho-alpha-D-ribose 1-diphosphate (R01071, EC 2.4.2.17). Catalysed by ATP phosphoribosyltransferase: hisG (IL1834).
2) 1-(5-Phospho-D-ribosyl)-ATP => Phosphoribosyl-AMP. 1-(5-Phospho-D-ribosyl)-ATP + H2O <=> Phosphoribosyl-AMP + Diphosphate (R04035, EC 3.6.1.31). Catalysed by phosphoribosyl-AMP cyclohydrolase / phosphoribosyl-ATP pyrophosphohydrolase: hisI (IL1841).
3) Phosphoribosyl-AMP => 5-(5-Phospho-D-ribosylaminoformimino)-1-(5-phosphoribosyl)-imidazole-4-carboxamide. Phosphoribosyl-AMP + H2O <=> 5-(5-Phospho-D-ribosylaminoformimino)-1-(5-phosphoribosyl)-imidazole-4-carboxamide (R04037, EC 3.5.4.19). Catalysed by phosphoribosyl-AMP cyclohydrolase / phosphoribosyl-ATP pyrophosphohydrolase: hisI.
4) 5-(5-Phospho-D-ribosylaminoformimino)-1-(5-phosphoribosyl)-imidazole-4-carboxamide <=> N-(5'-Phospho-D-1'-ribulosylformimino)-5-amino-1-(5''-phospho-D-ribosyl)-4-imidazolecarboxamide (R04640, EC 5.3.1.16). Catalysed by phosphoribosylformimino-5-aminoimidazole carboxamide ribotide isomerase: hisA (IL1839).
5) N-(5'-Phospho-D-1'-ribulosylformimino)-5-amino-1-(5''-phospho-D-ribosyl)-4-imidazolecarboxamide => D-erythro-1-(Imidazol-4-yl)glycerol 3-phosphate. N-(5'-Phospho-D-1'-ribulosylformimino)-5-amino-1-(5''-phospho-D-ribosyl)-4-imidazolecarboxamide + L-Glutamine <=> D-erythro-1-(Imidazol-4-yl)glycerol 3-phosphate + 1-(5'-Phosphoribosyl)-5-amino-4-imidazolecarboxamide + L-Glutamate (R04558, EC 4.3.2.10). Catalysed by imidazole glycerol-phosphate synthase subunit HisF: hisF (IL1840); imidazole glycerol-phosphate synthase subunit HisH: hisH (IL1838).
6) D-erythro-1-(Imidazol-4-yl)glycerol 3-phosphate => 3-(Imidazol-4-yl)-2-oxopropyl phosphate. D-erythro-1-(Imidazol-4-yl)glycerol 3-phosphate <=> 3-(Imidazol-4-yl)-2-oxopropyl phosphate + H2O (R03457, EC 4.2.1.19). Catalysed by imidazoleglycerol-phosphate dehydratase / histidinol-phosphatase: hisB (IL1837).
7) 3-(Imidazol-4-yl)-2-oxopropyl phosphate => L-Histidinol phosphate. L-Histidinol phosphate + 2-Oxoglutarate <=> 3-(Imidazol-4-yl)-2-oxopropyl phosphate + L-Glutamate (R03243, EC 2.6.1.9). Catalysed by histidinol-phosphate aminotransferase: IL1358, hisC (IL1836).
8) L-Histidinol phosphate => L-Histidinol. L-Histidinol phosphate + H2O <=> L-Histidinol + Orthophosphate (R03013, EC 3.1.3.15). Catalysed by imidazoleglycerol-phosphate dehydratase / histidinol-phosphatase: hisB.
9) L-Histidinol => L-Histidinal. L-Histidinol + NAD+ <=> L-Histidinal + NADH + H+ (R03012, EC 1.1.1.23). Catalysed by histidinol dehydrogenase: hisD (IL1835).
10) L-Histidinal => L-Histidine. L-Histidinal + H2O + NAD+ <=> L-Histidine + NADH + H+ (R01163, EC 1.1.1.23). Catalysed by histidinol dehydrogenase: hisD.

## Reaction sequence 3
1) Phosphoenolpyruvate + D-Erythrose 4-phosphate => 2-Dehydro-3-deoxy-D-arabino-heptonate 7-phosphate. Phosphoenolpyruvate + D-Erythrose 4-phosphate + H2O <=> 2-Dehydro-3-deoxy-D-arabino-heptonate 7-phosphate + Orthophosphate (R01826, EC 2.5.1.54). Catalysed by 3-deoxy-7-phosphoheptulonate synthase: aroG (IL1319).
2) 2-Dehydro-3-deoxy-D-arabino-heptonate 7-phosphate => 3-Dehydroquinate. 2-Dehydro-3-deoxy-D-arabino-heptonate 7-phosphate <=> 3-Dehydroquinate + Orthophosphate (R03083, EC 4.2.3.4). Catalysed by 3-dehydroquinate synthase: aroB (IL2473).
3) 3-Dehydroquinate => 3-Dehydroshikimate. 3-Dehydroquinate <=> 3-Dehydroshikimate + H2O (R03084, EC 4.2.1.10). Catalysed by 3-dehydroquinate dehydratase II: IL2284.
4) 3-Dehydroshikimate => Shikimate. Shikimate + NADP+ <=> 3-Dehydroshikimate + NADPH + H+ (R02413, EC 1.1.1.25). Catalysed by shikimate dehydrogenase: aroE (IL0024).
5) Shikimate => Shikimate 3-phosphate. ATP + Shikimate <=> ADP + Shikimate 3-phosphate (R02412, EC 2.7.1.71). Catalysed by shikimate kinase: aroK (IL2472).
6) Shikimate 3-phosphate => 5-O-(1-Carboxyvinyl)-3-phosphoshikimate. Phosphoenolpyruvate + Shikimate 3-phosphate <=> Orthophosphate + 5-O-(1-Carboxyvinyl)-3-phosphoshikimate (R03460, EC 2.5.1.19). Catalysed by 3-phosphoshikimate 1-carboxyvinyltransferase: aroA (IL1357).
7) 5-O-(1-Carboxyvinyl)-3-phosphoshikimate => Chorismate. 5-O-(1-Carboxyvinyl)-3-phosphoshikimate <=> Chorismate + Orthophosphate (R01714, EC 4.2.3.5). Catalysed by chorismate synthase: aroC (IL0892).

## Reaction sequence 4
1) Chorismate => Anthranilate. Chorismate + Ammonia <=> Anthranilate + Pyruvate + H2O (R00985, EC 4.1.3.27). Catalysed by anthranilate synthase component I: trpE (IL1751); anthranilate synthase component II: IL1752. Alternatively: Chorismate + L-Glutamine <=> Anthranilate + Pyruvate + L-Glutamate (R00986, EC 4.1.3.27). Catalysed by anthranilate synthase component I: trpE; anthranilate synthase component II: IL1752.
2) Anthranilate => N-(5-Phospho-D-ribosyl)anthranilate. N-(5-Phospho-D-ribosyl)anthranilate + Diphosphate <=> Anthranilate + 5-Phospho-alpha-D-ribose 1-diphosphate (R01073, EC 2.4.2.18). Catalysed by anthranilate phosphoribosyltransferase: trpD (IL1753).
3) N-(5-Phospho-D-ribosyl)anthranilate <=> 1-(2-Carboxyphenylamino)-1-deoxy-D-ribulose 5-phosphate (R03509, EC 5.3.1.24). Catalysed by indole-3-glycerol phosphate synthase / phosphoribosylanthranilate isomerase: trpC (IL1754).
4) 1-(2-Carboxyphenylamino)-1-deoxy-D-ribulose 5-phosphate => Indoleglycerol phosphate. 1-(2-Carboxyphenylamino)-1-deoxy-D-ribulose 5-phosphate <=> Indoleglycerol phosphate + CO2 + H2O (R03508, EC 4.1.1.48). Catalysed by indole-3-glycerol phosphate synthase / phosphoribosylanthranilate isomerase: trpC.
5) Indoleglycerol phosphate => L-Tryptophan. L-Serine + Indoleglycerol phosphate <=> L-Tryptophan + D-Glyceraldehyde 3-phosphate + H2O (R02722, EC 4.2.1.20). Catalysed by tryptophan synthase alpha chain: trpA (IL1756); tryptophan synthase beta chain: trpB (IL1755).

## Reaction sequence 5
1) Glycerone phosphate <=> D-Glyceraldehyde 3-phosphate. D-Glyceraldehyde 3-phosphate <=> Glycerone phosphate (R01015, EC 5.3.1.1). Catalysed by triosephosphate isomerase (TIM): tpiA (IL0972).
2) D-Glyceraldehyde 3-phosphate <=> 3-Phospho-D-glyceroyl phosphate. D-Glyceraldehyde 3-phosphate + Orthophosphate + NAD+ <=> 3-Phospho-D-glyceroyl phosphate + NADH + H+ (R01061, EC 1.2.1.12). Catalysed by glyceraldehyde 3-phosphate dehydrogenase (phosphorylating): gapC (IL1266).
3) 3-Phospho-D-glyceroyl phosphate <=> 3-Phospho-D-glycerate. ATP + 3-Phospho-D-glycerate <=> ADP + 3-Phospho-D-glyceroyl phosphate (R01512, EC 2.7.2.3). Catalysed by phosphoglycerate kinase: pgk (IL2212).
4) 3-Phospho-D-glycerate <=> 2-Phospho-D-glycerate. 2-Phospho-D-glycerate <=> 3-Phospho-D-glycerate (R01518, EC 5.4.2.12). Catalysed by 2,3-bisphosphoglycerate-independent phosphoglycerate mutase: IL0233.
5) 2-Phospho-D-glycerate <=> Phosphoenolpyruvate. 2-Phospho-D-glycerate <=> Phosphoenolpyruvate + H2O (R00658, EC 4.2.1.11). Catalysed by enolase 1/2/3: IL0772.
6) Phosphoenolpyruvate => Pyruvate. ATP + Pyruvate <=> ADP + Phosphoenolpyruvate (R00200, EC 2.7.1.40). Catalysed by pyruvate kinase: pykA (IL1263).

## Reaction sequence 6
1) L-Glutamate => N-Acetyl-L-glutamate. Acetyl-CoA + L-Glutamate <=> CoA + N-Acetyl-L-glutamate (R00259, EC 2.3.1.1). Catalysed by argininosuccinate lyase / amino-acid N-acetyltransferase: argH (IL0616).
2) N-Acetyl-L-glutamate => N-Acetyl-L-glutamate 5-phosphate. ATP + N-Acetyl-L-glutamate <=> ADP + N-Acetyl-L-glutamate 5-phosphate (R02649, EC 2.7.2.8). Catalysed by acetylglutamate kinase: argB (IL0613).
3) N-Acetyl-L-glutamate 5-phosphate => N-Acetyl-L-glutamate 5-semialdehyde. N-Acetyl-L-glutamate 5-semialdehyde + Orthophosphate + NADP+ <=> N-Acetyl-L-glutamate 5-phosphate + NADPH + H+ (R03443, EC 1.2.1.38). Catalysed by N-acetyl-gamma-glutamyl-phosphate reductase: argC (IL0612).
4) N-Acetyl-L-glutamate 5-semialdehyde => N-Acetylornithine. N-Acetylornithine + 2-Oxoglutarate <=> N-Acetyl-L-glutamate 5-semialdehyde + L-Glutamate (R02283, EC 2.6.1.11). Catalysed by acetylornithine/N-succinyldiaminopimelate aminotransferase: argD.
5) N-Acetylornithine => L-Ornithine. N-Acetylornithine + H2O <=> Acetate + L-Ornithine (R00669, EC 3.5.1.16). Catalysed by acetylornithine deacetylase: argE (IL0611).

## Reaction sequence 7
1) Oxaloacetate + Acetyl-CoA => Citrate. Citrate + CoA <=> Acetyl-CoA + H2O + Oxaloacetate (R00351, EC 2.3.3.1, 2.3.3.5). Catalysed by citrate synthase: gltA (IL1508); 2-methylcitrate synthase: prpC (IL1426).
2) Citrate => Isocitrate. Citrate <=> cis-Aconitate + H2O (R01325, EC 4.2.1.3). Catalysed by aconitate hydratase: acnA (IL1533); aconitate hydratase 2 / 2-methylisocitrate dehydratase: acnB (IL0468). Then: Isocitrate <=> cis-Aconitate + H2O (R01900, EC 4.2.1.3). Catalysed by aconitate hydratase: acnA; aconitate hydratase 2 / 2-methylisocitrate dehydratase: acnB. Alternatively: Citrate <=> Isocitrate (R01324, EC 4.2.1.3). Catalysed by aconitate hydratase: acnA; aconitate hydratase 2 / 2-methylisocitrate dehydratase: acnB.
3) Isocitrate => 2-Oxoglutarate. Isocitrate + NADP+ <=> Oxalosuccinate + NADPH + H+ (R01899, EC 1.1.1.42). Catalysed by isocitrate dehydrogenase: IL1433. Then: Oxalosuccinate <=> 2-Oxoglutarate + CO2 (R00268, EC 1.1.1.42). Catalysed by isocitrate dehydrogenase: IL1433. Alternatively: Isocitrate + NADP+ <=> 2-Oxoglutarate + CO2 + NADPH + H+ (R00267, EC 1.1.1.42). Catalysed by isocitrate dehydrogenase: IL1433. Alternatively: Isocitrate + NAD+ <=> 2-Oxoglutarate + CO2 + NADH + H+ (R00709, EC 1.1.1.41). Catalysed by isocitrate dehydrogenase (NAD+): IL0861.

## Reaction sequence 8
1) 3-Phospho-D-glycerate <=> 3-Phosphonooxypyruvate. 3-Phospho-D-glycerate + NAD+ <=> 3-Phosphonooxypyruvate + NADH + H+ (R01513, EC 1.1.1.95). Catalysed by D-3-phosphoglycerate dehydrogenase / 2-oxoglutarate reductase: serA (IL2104).
2) 3-Phosphonooxypyruvate <=> O-Phospho-L-serine. O-Phospho-L-serine + 2-Oxoglutarate <=> 3-Phosphonooxypyruvate + L-Glutamate (R04173, EC 2.6.1.52). Catalysed by phosphoserine aminotransferase: serC (IL1359).
3) O-Phospho-L-serine => L-Serine. O-Phospho-L-serine + H2O <=> L-Serine + Orthophosphate (R00582, EC 3.1.3.3). Catalysed by phosphoserine phosphatase: serB_2 (IL1876).

## Reaction sequence 9
1) L-Glutamate => L-Glutamyl 5-phosphate. ATP + L-Glutamate <=> ADP + L-Glutamyl 5-phosphate (R00239, EC 2.7.2.11). Catalysed by glutamate 5-kinase: proB (IL1985).
2) L-Glutamyl 5-phosphate => L-Glutamate 5-semialdehyde. L-Glutamate 5-semialdehyde + Orthophosphate + NADP+ <=> L-Glutamyl 5-phosphate + NADPH + H+ (R03313, EC 1.2.1.41). Catalysed by glutamate-5-semialdehyde dehydrogenase: proA (IL1986).
3) L-Glutamate 5-semialdehyde => (S)-1-Pyrroline-5-carboxylate. L-Glutamate 5-semialdehyde <=> (S)-1-Pyrroline-5-carboxylate + H2O (R03314). Non-enzymatic.
4) (S)-1-Pyrroline-5-carboxylate => L-Proline. L-Proline + NADP+ <=> (S)-1-Pyrroline-5-carboxylate + NADPH + H+ (R01251, EC 1.5.1.2). Catalysed by pyrroline-5-carboxylate reductase: proC (IL1975).

## Reaction sequence 10
1) Carbamoyl phosphate + L-Ornithine => L-Citrulline. Carbamoyl phosphate + L-Ornithine <=> Orthophosphate + L-Citrulline (R01398, EC 2.1.3.3). Catalysed by ornithine carbamoyltransferase: argF (IL0614).
2) L-Citrulline + L-Aspartate => N-(L-Arginino)succinate. ATP + L-Citrulline + L-Aspartate <=> AMP + Diphosphate + N-(L-Arginino)succinate (R01954, EC 6.3.4.5). Catalysed by argininosuccinate synthase: argG (IL0615).
3) N-(L-Arginino)succinate => L-Arginine + Fumarate. N-(L-Arginino)succinate <=> Fumarate + L-Arginine (R01086, EC 4.3.2.1). Catalysed by argininosuccinate lyase / amino-acid N-acetyltransferase: argH.

## Reaction sequence 11
1) L-Serine => O-Acetyl-L-serine. L-Serine + Acetyl-CoA <=> O-Acetyl-L-serine + CoA (R00586, EC 2.3.1.30). Catalysed by serine O-acetyltransferase: cysE (IL0031).
2) O-Acetyl-L-serine + Hydrogen sulfide => L-Cysteine. O-Acetyl-L-serine + Hydrogen sulfide <=> L-Cysteine + Acetate (R00897, EC 2.5.1.47). Catalysed by cysteine synthase: cysK (IL2163).

## Reaction sequence 12
1) L-Serine + L-Homocysteine => L-Cystathionine. L-Serine + L-Homocysteine <=> L-Cystathionine + H2O (R01290, EC 4.2.1.22). Catalysed by cystathionine beta-synthase: cysM (IL0218).
2) L-Cystathionine => L-Cysteine. L-Cystathionine + H2O <=> L-Cysteine + Ammonia + 2-Oxobutanoate (R01001, EC 4.4.1.1). Catalysed by cystathionine gamma-lyase: metB (IL0219).

## Reaction sequence 13 (genes listed for only part of it)
1) L-Aspartate => 4-Phospho-L-aspartate. Reaction R00480 (lysC, metL), as in step 1 of reaction sequence 1.
2) 4-Phospho-L-aspartate => L-Aspartate 4-semialdehyde. Reaction R02291 (asd), as in step 2 of reaction sequence 1.
3) L-Aspartate 4-semialdehyde => L-Homoserine. L-Homoserine + NAD+ <=> L-Aspartate 4-semialdehyde + NADH + H+ (R01773, EC 1.1.1.3). Catalysed by bifunctional aspartokinase / homoserine dehydrogenase 2: metL. Alternatively: L-Homoserine + NADP+ <=> L-Aspartate 4-semialdehyde + NADPH + H+ (R01775, EC 1.1.1.3). Catalysed by bifunctional aspartokinase / homoserine dehydrogenase 2: metL.
4) L-Homoserine => O-Succinyl-L-homoserine. Succinyl-CoA + L-Homoserine <=> CoA + O-Succinyl-L-homoserine (R01777, EC 2.3.1.46). Catalysed by homoserine O-acetyltransferase/O-succinyltransferase: IL2157.
5) O-Succinyl-L-homoserine => L-Cystathionine. O-Succinyl-L-homoserine + L-Cysteine <=> L-Cystathionine + Succinate (R03260, EC 2.5.1.48). Catalysed by cystathionine gamma-synthase: IL0599.
6) From the product of step 3: L-Homoserine => O-Phospho-L-homoserine. Reaction R01771. No gene is listed for this step.
7) O-Phospho-L-homoserine => L-Cystathionine. Reaction R13363. No gene is listed for this step.
8) L-Cystathionine => L-Homocysteine. Reaction R01286. No gene is listed for this step.
9) L-Homocysteine => L-Methionine. Reaction R00946 or R04405. No gene is listed for this step.

## Reaction sequence 14 (genes listed for only part of it)
1) D-Fructose 6-phosphate + D-Glyceraldehyde 3-phosphate <=> D-Erythrose 4-phosphate + D-Xylulose 5-phosphate (R01067, EC 2.2.1.1). Catalysed by transketolase: tktA (IL2214).
2) D-Erythrose 4-phosphate + D-Fructose 6-phosphate <=> Sedoheptulose 7-phosphate + D-Glyceraldehyde 3-phosphate. Reaction R08575. No gene is listed for this step.
3) Sedoheptulose 7-phosphate + D-Glyceraldehyde 3-phosphate <=> D-Ribose 5-phosphate + D-Xylulose 5-phosphate (R01641, EC 2.2.1.1). Catalysed by transketolase: tktA.
4) D-Xylulose 5-phosphate <=> D-Ribulose 5-phosphate. D-Ribulose 5-phosphate <=> D-Xylulose 5-phosphate (R01529, EC 5.1.3.1). Catalysed by ribulose-phosphate 3-epimerase: IL2324.
5) D-Ribulose 5-phosphate <=> D-Ribose 5-phosphate. D-Ribose 5-phosphate <=> D-Ribulose 5-phosphate (R01056, EC 5.3.1.6). Catalysed by ribose 5-phosphate isomerase A: rpiA (IL2103).

## Reaction sequence 15
1) Chorismate <=> Prephenate (R01715, EC 5.4.99.5). Catalysed by chorismate mutase / prephenate dehydrogenase: tyrA (IL1721).
2) Prephenate => Phenylpyruvate. Prephenate <=> Phenylpyruvate + H2O + CO2 (R01373, EC 4.2.1.51). Catalysed by prephenate dehydratase: pheA (IL0038).
3) Phenylpyruvate => L-Phenylalanine. L-Phenylalanine + 2-Oxoglutarate <=> Phenylpyruvate + L-Glutamate (R00694, EC 2.6.1.1, 2.6.1.9). Catalysed by aspartate aminotransferase: IL1791; histidinol-phosphate aminotransferase: IL1358, hisC.

## Reaction sequence 16
1) Chorismate => Prephenate. Reaction R01715 (tyrA), as in step 1 of reaction sequence 15.
2) Prephenate => 3-(4-Hydroxyphenyl)pyruvate. Prephenate + NAD+ <=> 3-(4-Hydroxyphenyl)pyruvate + CO2 + NADH + H+ (R01728, EC 1.3.1.12). Catalysed by chorismate mutase / prephenate dehydrogenase: tyrA.
3) 3-(4-Hydroxyphenyl)pyruvate => L-Tyrosine. L-Tyrosine + 2-Oxoglutarate <=> 3-(4-Hydroxyphenyl)pyruvate + L-Glutamate (R00734, EC 2.6.1.1, 2.6.1.9). Catalysed by aspartate aminotransferase: IL1791; histidinol-phosphate aminotransferase: IL1358, hisC.

## Reaction sequence 17 (genes listed for only part of it)
1) D-Ribulose 5-phosphate + Formaldehyde <=> D-arabino-Hex-3-ulose 6-phosphate. Reaction R05338. No gene is listed for this step.
2) D-arabino-Hex-3-ulose 6-phosphate <=> D-Fructose 6-phosphate. Reaction R05339. No gene is listed for this step.
3) D-Fructose 6-phosphate <=> D-Fructose 1,6-bisphosphate. ATP + D-Fructose 6-phosphate <=> ADP + D-Fructose 1,6-bisphosphate (R00756, EC 2.7.1.11). Catalysed by 6-phosphofructokinase 1: pfkA (IL1211).
4) D-Fructose 1,6-bisphosphate <=> D-Glyceraldehyde 3-phosphate. D-Fructose 1,6-bisphosphate <=> Glycerone phosphate + D-Glyceraldehyde 3-phosphate (R01068, EC 4.1.2.13). Catalysed by fructose-bisphosphate aldolase, class II: gatY (IL2211).

## Further reactions
* Pyruvate => (S)-2-Acetolactate. (S)-2-Acetolactate + CO2 <=> 2 Pyruvate (R00226, EC 2.2.1.6). Catalysed by acetolactate synthase I/II/III large subunit: ilvB (IL2585).
* 3-Methyl-2-oxobutanoic acid <=> L-Valine. L-Valine + 2-Oxoglutarate <=> 3-Methyl-2-oxobutanoic acid + L-Glutamate (R01214, EC 2.6.1.42). Catalysed by branched-chain amino acid aminotransferase: ilvE (IL1556).
* 2-Oxobutanoate => (S)-2-Aceto-2-hydroxybutanoate. Pyruvate + 2-Oxobutanoate <=> (S)-2-Aceto-2-hydroxybutanoate + CO2 (R08648, EC 2.2.1.6). Catalysed by acetolactate synthase I/II/III large subunit: ilvB.
* (S)-3-Methyl-2-oxopentanoic acid <=> L-Isoleucine. L-Isoleucine + 2-Oxoglutarate <=> (S)-3-Methyl-2-oxopentanoic acid + L-Glutamate (R02199, EC 2.6.1.42). Catalysed by branched-chain amino acid aminotransferase: ilvE.
* N-Acetyl-L-citrulline => L-Citrulline. N-Acetyl-L-citrulline + H2O <=> Acetate + L-Citrulline (R09107, EC 3.5.1.16). Catalysed by acetylornithine deacetylase: argE.
* L-Threonine => 2-Oxobutanoate. L-Threonine <=> 2-Oxobutanoate + Ammonia (R00996, EC 4.3.1.19). Catalysed by threonine dehydratase: tdcB (IL0222).
* L-Methionine => S-Adenosyl-L-methionine. Orthophosphate + Diphosphate + S-Adenosyl-L-methionine <=> ATP + L-Methionine + H2O (R00177, EC 2.5.1.6). Catalysed by S-adenosylmethionine synthetase: metK (IL2215).
* L-Arogenate => L-Phenylalanine. L-Arogenate <=> L-Phenylalanine + H2O + CO2 (R00691, EC 4.2.1.51). Catalysed by prephenate dehydratase: pheA.
* D-Ribose 5-phosphate => 5-Phospho-alpha-D-ribose 1-diphosphate. ATP + D-Ribose 5-phosphate <=> AMP + 5-Phospho-alpha-D-ribose 1-diphosphate (R01049, EC 2.7.6.1). Catalysed by ribose-phosphate pyrophosphokinase: prsA (IL0929).
* L-Aspartate <=> Oxaloacetate. L-Aspartate + 2-Oxoglutarate <=> Oxaloacetate + L-Glutamate (R00355, EC 2.6.1.1). Catalysed by aspartate aminotransferase: IL1791.
* L-Aspartate => L-Asparagine. ATP + L-Aspartate + Ammonia <=> AMP + Diphosphate + L-Asparagine (R00483, EC 6.3.1.1). Catalysed by aspartate--ammonia ligase: asnA (IL0693).
* L-Aspartate => L-Asparagine. ATP + L-Aspartate + L-Glutamine + H2O <=> AMP + Diphosphate + L-Asparagine + L-Glutamate (R00578, EC 6.3.5.4). Catalysed by asparagine synthase (glutamine-hydrolysing): asnB (IL1526).
* L-Glutamate => L-Glutamine. ATP + L-Glutamate + Ammonia <=> ADP + Orthophosphate + L-Glutamine (R00253, EC 6.3.1.2). Catalysed by glutamine synthetase: glnA (IL2437).
* L-Glutamine => L-Glutamate. 2 L-Glutamate + NADP+ <=> L-Glutamine + 2-Oxoglutarate + NADPH + H+ (R00114, EC 1.4.1.13). Catalysed by glutamate synthase (NADPH) large chain: gltB (IL1075); glutamate synthase (NADPH) small chain: gltD (IL1074).
* L-Threonine <=> Glycine. L-Threonine <=> Glycine + Acetaldehyde (R00751, EC 4.1.2.48). Catalysed by threonine aldolase: IL0217.
* Glycine <=> L-Serine. 5,10-Methylenetetrahydrofolate + Glycine + H2O <=> Tetrahydrofolate + L-Serine (R00945, EC 2.1.2.1). Catalysed by glycine hydroxymethyltransferase: glyA (IL1872).
* L-Serine => Pyruvate. L-Serine <=> Pyruvate + Ammonia (R00220, EC 4.3.1.17, 4.3.1.19). Catalysed by L-serine dehydratase: sdaA (IL1708); threonine dehydratase: tdcB.
* (S)-1-Pyrroline-5-carboxylate => L-Proline. L-Proline + NAD+ <=> (S)-1-Pyrroline-5-carboxylate + NADH + H+ (R01248, EC 1.5.1.2). Catalysed by pyrroline-5-carboxylate reductase: proC.
* O-Phospho-L-serine => L-Cysteine. O-Phospho-L-serine + Hydrogen sulfide <=> L-Cysteine + Orthophosphate (R07274, EC 2.5.1.47). Catalysed by cysteine synthase: cysK.
* L-Phenylalanine => L-Tyrosine. Tetrahydrobiopterin + L-Phenylalanine + Oxygen <=> Dihydrobiopterin + L-Tyrosine + H2O (R01795, EC 1.14.16.1). Catalysed by phenylalanine-4-hydroxylase: IL0725.
* L-Histidinol => L-Histidine. L-Histidinol + 2 NAD+ + H2O <=> L-Histidine + 2 NADH + 2 H+ (R01158, EC 1.1.1.23). Catalysed by histidinol dehydrogenase: hisD.
* L-Leucine <=> 4-Methyl-2-oxopentanoate. L-Leucine + 2-Oxoglutarate <=> 4-Methyl-2-oxopentanoate + L-Glutamate (R01090, EC 2.6.1.42). Catalysed by branched-chain amino acid aminotransferase: ilvE.

Name of this pathway: Biosynthesis of amino acids - Idiomarina loihiensis L2TR
KEGG pathway ilo01230
Class: Pathway map

This map presents a modular architecture of the biosynthesis pathways of twenty amino acids, which may be viewed as consisting of the core part and its extensions. The core part is the KEGG module for conversion of three-carbon compounds from glyceraldehyde-3P to pyruvate, together with the pathways around serine and glycine. This KEGG module is the most conserved one in the KEGG MODULE database and is found in almost all the completely sequenced genomes. The extensions are the pathways containing the reaction modules RM001, RM033, RM032, and RM002 for biosynthesis of branched-chain amino acids (left) and basic amino acids (bottom), and the pathways for biosynthesis of histidine and aromatic amino acids (top right). It is interesting to note that the so-called essential amino acids that cannot be synthesized in human and other organisms generally appear in these extensions. Furthermore, the bottom extension of basic amino acids appears to be most divergent containing multiple pathways for lysine biosynthesis and multiple gene sets for arginine biosynthesis.

## Modules complete in this genome
* Serine biosynthesis, glycerate-3P => serine (M00020)
* Cysteine biosynthesis, serine => cysteine (M00021)
* Shikimate pathway, phosphoenolpyruvate + erythrose-4P => chorismate (M00022)
* Tryptophan biosynthesis, chorismate => tryptophan (M00023)
* Histidine biosynthesis, PRPP => histidine (M00026)
* Ornithine biosynthesis, glutamate => ornithine (M00028)
* Cysteine biosynthesis, homocysteine + serine => cysteine (M00338)
* Citrate cycle, first carbon oxidation, oxaloacetate => 2-oxoglutarate (M00010)
* Glycolysis, core module involving three-carbon compounds (M00002)
* PRPP biosynthesis, ribose-5P => PRPP (M00005)
* Proline biosynthesis, glutamate => proline (M00015)
* Lysine biosynthesis, succinyl-DAP pathway, aspartate => lysine (M00016)
* Arginine biosynthesis, ornithine => arginine (M00844)
